One subsystem of AGORA 1.03 Helicobacter canadensis MIT 98-5491, a genome-scale metabolic model of Helicobacter canadensis MIT 98-5491: 124 reactions and 11 genes.

reaction | equation | compartment | EC | gene rule | PMID
2-methylpropionyl-ACPmalonyl-[acyl-carrier-protein] C-acyltransferase (decarboxylating) | 2-methylpropionyl-ACP,isobutyryl-ACP + proton + Malonyl-[acyl-carrier protein] => 4-methyl-3-oxo-pentanoyl-ACP + acyl carrier protein + carbon dioxide | cytosol | - | 537970.15.peg.115 and 537970.15.peg.66 | -
4-methyl-3-oxo-pentanoyl-ACPNADP+ oxidoreductase | 4-methyl-3-oxo-pentanoyl-ACP + proton + Nicotinamide adenine dinucleotide phosphate - reduced <=> 4-methyl-3-hydroxy-pentanoyl-ACP + Nicotinamide adenine dinucleotide phosphate | cytosol | - | 537970.15.peg.167 or 537970.15.peg.665 or 537970.15.peg.68 or 537970.15.peg.1482 | -
4-methyl-3-hydroxy-pentanoyl-ACP hydro-lyase | 4-methyl-3-hydroxy-pentanoyl-ACP => 4-methyl-trans-pent-2-enoyl-ACP + Water | cytosol | - | 537970.15.peg.255 | -
4-methyl-trans-pent-2-enoyl-ACPNAD+ oxidoreductase (A-specific) | 4-methyl-trans-pent-2-enoyl-ACP + proton + Nicotinamide adenine dinucleotide - reduced => 4-methyl-pentanoyl-ACP + Nicotinamide adenine dinucleotide | cytosol | - | 537970.15.peg.481 | -
4-methyl-pentanoyl-ACPmalonyl-[acyl-carrier-protein] C-acyltransferase (decarboxylating) | 4-methyl-pentanoyl-ACP + proton + Malonyl-[acyl-carrier protein] => 6-methyl-3-oxo-heptanoyl-ACP + acyl carrier protein + carbon dioxide | cytosol | - | 537970.15.peg.115 and 537970.15.peg.66 | -
6-methyl-3-oxo-heptanoyl-ACPNADP+ oxidoreductase | 6-methyl-3-oxo-heptanoyl-ACP + proton + Nicotinamide adenine dinucleotide phosphate - reduced <=> 6-methyl-3-hydroxy-heptanoyl-ACP + Nicotinamide adenine dinucleotide phosphate | cytosol | - | 537970.15.peg.167 or 537970.15.peg.665 or 537970.15.peg.68 or 537970.15.peg.1482 | -
6-methyl-3-hydroxy-heptanoyl-ACP hydro-lyase | 6-methyl-3-hydroxy-heptanoyl-ACP => 6-methyl-trans-hept-2-enoyl-ACP + Water | cytosol | - | 537970.15.peg.255 | -
6-methyl-trans-hept-2-enoyl-ACPNAD+ oxidoreductase (A-specific) | 6-methyl-trans-hept-2-enoyl-ACP + proton + Nicotinamide adenine dinucleotide - reduced => 6-methyl-heptanoyl-ACP + Nicotinamide adenine dinucleotide | cytosol | - | 537970.15.peg.481 | -
6-methyl-heptanoyl-ACPmalonyl-[acyl-carrier-protein] C-acyltransferase (decarboxylating) | 6-methyl-heptanoyl-ACP + proton + Malonyl-[acyl-carrier protein] => 8-methyl-3-oxo-nonanoyl-ACP + acyl carrier protein + carbon dioxide | cytosol | - | 537970.15.peg.115 and 537970.15.peg.66 | -
8-methyl-3-oxo-nonanoyl-ACPNADP+ oxidoreductase | 8-methyl-3-oxo-nonanoyl-ACP + proton + Nicotinamide adenine dinucleotide phosphate - reduced <=> 8-methyl-3-hydroxy-nonanoyl-ACP + Nicotinamide adenine dinucleotide phosphate | cytosol | - | 537970.15.peg.167 or 537970.15.peg.665 or 537970.15.peg.68 or 537970.15.peg.1482 | -
8-methyl-3-hydroxy-nonanoyl-ACP hydro-lyase | 8-methyl-3-hydroxy-nonanoyl-ACP => 8-methyl-trans-non-2-enoyl-ACP + Water | cytosol | - | 537970.15.peg.255 | -
8-methyl-trans-non-2-enoyl-ACPNAD+ oxidoreductase (A-specific) | 8-methyl-trans-non-2-enoyl-ACP + proton + Nicotinamide adenine dinucleotide - reduced => 8-methyl-nonanoyl-ACP + Nicotinamide adenine dinucleotide | cytosol | - | 537970.15.peg.481 | -
8-methyl-nonanoyl-ACPmalonyl-[acyl-carrier-protein] C-acyltransferase (decarboxylating) | 8-methyl-nonanoyl-ACP + proton + Malonyl-[acyl-carrier protein] => 10-methyl-3-oxo-undecanoyl-ACP + acyl carrier protein + carbon dioxide | cytosol | - | 537970.15.peg.115 and 537970.15.peg.66 | -
10-methyl-3-oxo-undecanoyl-ACPNADP+ oxidoreductase | 10-methyl-3-oxo-undecanoyl-ACP + proton + Nicotinamide adenine dinucleotide phosphate - reduced <=> 10-methyl-3-hydroxy-undecanoyl-ACP + Nicotinamide adenine dinucleotide phosphate | cytosol | - | 537970.15.peg.167 or 537970.15.peg.665 or 537970.15.peg.68 or 537970.15.peg.1482 | -
10-methyl-3-hydroxy-undecanoyl-ACP hydro-lyase | 10-methyl-3-hydroxy-undecanoyl-ACP => 10-methyl-trans-undec-2-enoyl-ACP + Water | cytosol | - | 537970.15.peg.255 | -
10-methyl-trans-undec-2-enoyl-ACPNAD+ oxidoreductase (A-specific) | 10-methyl-trans-undec-2-enoyl-ACP + proton + Nicotinamide adenine dinucleotide - reduced => 10-methyl-undecanoyl-ACP + Nicotinamide adenine dinucleotide | cytosol | - | 537970.15.peg.481 | -
10-methyl-undecanoyl-ACPmalonyl-[acyl-carrier-protein] C-acyltransferase (decarboxylating) | 10-methyl-undecanoyl-ACP + proton + Malonyl-[acyl-carrier protein] => 12-methyl-3-oxo-tridecanoyl-ACP + acyl carrier protein + carbon dioxide | cytosol | - | 537970.15.peg.115 and 537970.15.peg.66 | -
12-methyl-3-oxo-tridecanoyl-ACPNADP+ oxidoreductase | 12-methyl-3-oxo-tridecanoyl-ACP + proton + Nicotinamide adenine dinucleotide phosphate - reduced <=> 12-methyl-3-hydroxy-tridecanoyl-ACP + Nicotinamide adenine dinucleotide phosphate | cytosol | - | 537970.15.peg.167 or 537970.15.peg.665 or 537970.15.peg.68 or 537970.15.peg.1482 | -
12-methyl-3-hydroxy-tridecanoyl-ACP hydro-lyase | 12-methyl-3-hydroxy-tridecanoyl-ACP => 12-methyl-trans-tridec-2-enoyl-ACP + Water | cytosol | - | 537970.15.peg.255 | -
12-methyl-trans-tridec-2-enoyl-ACPNAD+ oxidoreductase (A-specific) | 12-methyl-trans-tridec-2-enoyl-ACP + proton + Nicotinamide adenine dinucleotide - reduced => 12-methyl-tridecanoyl-ACP + Nicotinamide adenine dinucleotide | cytosol | - | 537970.15.peg.481 | -
12-methyl-tridecanoyl-ACPmalonyl-[acyl-carrier-protein] C-acyltransferase (decarboxylating) | 12-methyl-tridecanoyl-ACP + proton + Malonyl-[acyl-carrier protein] => 14-methyl-3-oxo-pentadecanoyl-ACP + acyl carrier protein + carbon dioxide | cytosol | - | 537970.15.peg.115 and 537970.15.peg.66 | -
14-methyl-3-oxo-pentadecanoyl-ACPNADP+ oxidoreductase | 14-methyl-3-oxo-pentadecanoyl-ACP + proton + Nicotinamide adenine dinucleotide phosphate - reduced <=> 14-methyl-3-hydroxy-pentadecanoyl-ACP + Nicotinamide adenine dinucleotide phosphate | cytosol | - | 537970.15.peg.167 or 537970.15.peg.665 or 537970.15.peg.68 or 537970.15.peg.1482 | -
14-methyl-3-hydroxy-pentadecanoyl-ACP hydro-lyase | 14-methyl-3-hydroxy-pentadecanoyl-ACP => 14-methyl-trans-pentadec-2-enoyl-ACP + Water | cytosol | - | 537970.15.peg.255 | -
14-methyl-trans-pentadec-2-enoyl-ACPNAD+ oxidoreductase (A-specific) | 14-methyl-trans-pentadec-2-enoyl-ACP + proton + Nicotinamide adenine dinucleotide - reduced => 14-methyl-pentadecanoyl-ACP + Nicotinamide adenine dinucleotide | cytosol | - | 537970.15.peg.481 | -
acyl-[acyl-carrier-protein] synthetase  (n-C18:0) | acyl carrier protein + ATP + octadecanoate (n-C18:0) => AMP + Octadecanoyl-ACP (n-C18:0ACP) + Diphosphate | cytosol | 6.2.1.20 | - | -
acyl-[acyl-carrier-protein] synthetase  (n-C12:0) | acyl carrier protein + ATP + laurate => AMP + Dodecanoyl-ACP (n-C12:0ACP) + Diphosphate | cytosol | 6.2.1. | - | -
3-oxoacyl-[acyl-carrier-protein] synthase (n-C14:0) | Dodecanoyl-ACP (n-C12:0ACP) + proton + Malonyl-[acyl-carrier protein] => 3-Oxotetradecanoyl-[acyl-carrier protein] + acyl carrier protein + carbon dioxide | cytosol | 2.3.1.86 | 537970.15.peg.115 and 537970.15.peg.66 | -
3-oxoacyl-[acyl-carrier-protein] reductase (n-C14:0) | 3-Oxotetradecanoyl-[acyl-carrier protein] + proton + Nicotinamide adenine dinucleotide phosphate - reduced <=> (R)-3-Hydroxytetradecanoyl-[acyl-carrier protein] + Nicotinamide adenine dinucleotide phosphate | cytosol | 1.1.1.100, 2.3.1.-, 2.3.1.85 | 537970.15.peg.167 or 537970.15.peg.665 or 537970.15.peg.68 or 537970.15.peg.1482 | -
3-hydroxyacyl-[acyl-carrier-protein] dehydratase (n-C14:0) | (R)-3-Hydroxytetradecanoyl-[acyl-carrier protein] => Water + trans-Tetradec-2-enoyl-[acyl-carrier protein] | cytosol | 2.3.1.-, 2.3.1.85, 2.3.1.86 | 537970.15.peg.255 | -
enoyl-[acyl-carrier-protein] reductase (NADH) (n-C14:0) | proton + Nicotinamide adenine dinucleotide - reduced + trans-Tetradec-2-enoyl-[acyl-carrier protein] => Myristoyl-ACP (n-C14:0ACP) + Nicotinamide adenine dinucleotide | cytosol | 2.3.1.- | 537970.15.peg.481 | -
3-oxoacyl-[acyl-carrier-protein] synthase (n-C16:0) | proton + Malonyl-[acyl-carrier protein] + Myristoyl-ACP (n-C14:0ACP) => 3-Oxohexadecanoyl-[acyl-carrier protein] + acyl carrier protein + carbon dioxide | cytosol | 2.3.1.86 | 537970.15.peg.115 and 537970.15.peg.66 | -
3-oxoacyl-[acyl-carrier-protein] reductase (n-C16:0) | 3-Oxohexadecanoyl-[acyl-carrier protein] + proton + Nicotinamide adenine dinucleotide phosphate - reduced <=> R-3-hydroxypalmitoyl-[acyl-carrier protein] + Nicotinamide adenine dinucleotide phosphate | cytosol | 1.1.1.100, 2.3.1.-, 2.3.1.85 | 537970.15.peg.167 or 537970.15.peg.665 or 537970.15.peg.68 or 537970.15.peg.1482 | -
3-hydroxyacyl-[acyl-carrier-protein] dehydratase (n-C16:0) | R-3-hydroxypalmitoyl-[acyl-carrier protein] => Water + trans-Hexadec-2-enoyl-[acyl-carrier protein] | cytosol | 2.3.1.-, 2.3.1.85, 2.3.1.86 | 537970.15.peg.255 | -
enoyl-[acyl-carrier-protein] reductase (NADH) (n-C16:0) | proton + Nicotinamide adenine dinucleotide - reduced + trans-Hexadec-2-enoyl-[acyl-carrier protein] => Nicotinamide adenine dinucleotide + Palmitoyl-ACP (n-C16:0ACP) | cytosol | 1.3.1.9 | 537970.15.peg.481 | -
3-oxoacyl-[acyl-carrier-protein] synthase (n-C18:0) | proton + Malonyl-[acyl-carrier protein] + Palmitoyl-ACP (n-C16:0ACP) => 3-Oxooctadecanoyl-[acyl-carrier protein] + acyl carrier protein + carbon dioxide | cytosol | 2.3.1.41 | 537970.15.peg.115 and 537970.15.peg.66 | -
3-oxoacyl-[acyl-carrier-protein] reductase (n-C18:0) | 3-Oxooctadecanoyl-[acyl-carrier protein] + proton + Nicotinamide adenine dinucleotide phosphate - reduced <=> (R)-3-Hydroxyoctadecanoyl-[acyl-carrier protein] + Nicotinamide adenine dinucleotide phosphate | cytosol | 1.1.1.100 | 537970.15.peg.167 or 537970.15.peg.665 or 537970.15.peg.68 or 537970.15.peg.1482 | -
3-hydroxyacyl-[acyl-carrier-protein] dehydratase (n-C18:0) | (R)-3-Hydroxyoctadecanoyl-[acyl-carrier protein] => Water + trans-octadec-2-enoyl-[acyl-carrier protein] | cytosol | 2.3.1.-, 4.2.1.-, 4.2.1.61 | 537970.15.peg.255 | -
enoyl-[acyl-carrier-protein] reductase (NADH) (n-C18:0) | proton + Nicotinamide adenine dinucleotide - reduced + trans-octadec-2-enoyl-[acyl-carrier protein] => Nicotinamide adenine dinucleotide + Octadecanoyl-ACP (n-C18:0ACP) | cytosol | 1.3.1.9 | 537970.15.peg.481 | -
3-hydroxy-palmetoyl-ACP synthesis | 2 proton + Malonyl-[acyl-carrier protein] + Myristoyl-ACP (n-C14:0ACP) + Nicotinamide adenine dinucleotide phosphate - reduced => R-3-hydroxypalmitoyl-[acyl-carrier protein] + acyl carrier protein + carbon dioxide + Nicotinamide adenine dinucleotide phosphate | cytosol | - | - | -
3-hydroxy-myristoyl-ACP synthesis | Dodecanoyl-ACP (n-C12:0ACP) + 2 proton + Malonyl-[acyl-carrier protein] + Nicotinamide adenine dinucleotide phosphate - reduced => (R)-3-Hydroxytetradecanoyl-[acyl-carrier protein] + acyl carrier protein + carbon dioxide + Nicotinamide adenine dinucleotide phosphate | cytosol | - | - | -
3-methylbutanoyl-ACPmalonyl-[acyl-carrier-protein] C-acyltransferase (decarboxylating) | 3-methylbutanoyl-ACP,isovaleryl-ACP + proton + Malonyl-[acyl-carrier protein] => 5-methyl-3-oxo-hexanoyl-ACP + acyl carrier protein + carbon dioxide | cytosol | - | 537970.15.peg.115 and 537970.15.peg.66 | -
5-methyl-3-oxo-hexanoyl-ACPNADP+ oxidoreductase | 5-methyl-3-oxo-hexanoyl-ACP + proton + Nicotinamide adenine dinucleotide phosphate - reduced <=> 5-methyl-3-hydroxy-hexanoyl-ACP + Nicotinamide adenine dinucleotide phosphate | cytosol | - | 537970.15.peg.167 or 537970.15.peg.665 or 537970.15.peg.68 or 537970.15.peg.1482 | -
5-methyl-3-hydroxy-hexanoyl-ACP hydro-lyase | 5-methyl-3-hydroxy-hexanoyl-ACP => 5-methyl-trans-hex-2-enoyl-ACP + Water | cytosol | - | 537970.15.peg.255 | -
5-methyl-trans-hex-2-enoyl-ACPNAD+ oxidoreductase (A-specific) | 5-methyl-trans-hex-2-enoyl-ACP + proton + Nicotinamide adenine dinucleotide - reduced => 5-methyl-hexanoyl-ACP + Nicotinamide adenine dinucleotide | cytosol | - | 537970.15.peg.481 | -
5-methyl-hexanoyl-ACPmalonyl-[acyl-carrier-protein] C-acyltransferase (decarboxylating) | 5-methyl-hexanoyl-ACP + proton + Malonyl-[acyl-carrier protein] => 7-methyl-3-oxo-octanoyl-ACP + acyl carrier protein + carbon dioxide | cytosol | - | 537970.15.peg.115 and 537970.15.peg.66 | -
7-methyl-3-oxo-octanoyl-ACPNADP+ oxidoreductase | 7-methyl-3-oxo-octanoyl-ACP + proton + Nicotinamide adenine dinucleotide phosphate - reduced <=> 7-methyl-3-hydroxy-octanoyl-ACP + Nicotinamide adenine dinucleotide phosphate | cytosol | - | 537970.15.peg.167 or 537970.15.peg.665 or 537970.15.peg.68 or 537970.15.peg.1482 | -
7-methyl-3-hydroxy-octanoyl-ACP hydro-lyase | 7-methyl-3-hydroxy-octanoyl-ACP => 7-methyl-trans-oct-2-enoyl-ACP + Water | cytosol | - | 537970.15.peg.255 | -
7-methyl-trans-oct-2-enoyl-ACPNAD+ oxidoreductase (A-specific) | 7-methyl-trans-oct-2-enoyl-ACP + proton + Nicotinamide adenine dinucleotide - reduced => 7-methyl-octanoyl-ACP + Nicotinamide adenine dinucleotide | cytosol | - | 537970.15.peg.481 | -
7-methyl-octanoyl-ACPmalonyl-[acyl-carrier-protein] C-acyltransferase (decarboxylating) | 7-methyl-octanoyl-ACP + proton + Malonyl-[acyl-carrier protein] => 9-methyl-3-oxo-decanoyl-ACP + acyl carrier protein + carbon dioxide | cytosol | - | 537970.15.peg.115 and 537970.15.peg.66 | -
9-methyl-3-oxo-decanoyl-ACPNADP+ oxidoreductase | 9-methyl-3-oxo-decanoyl-ACP + proton + Nicotinamide adenine dinucleotide phosphate - reduced <=> 9-methyl-3-hydroxy-decanoyl-ACP + Nicotinamide adenine dinucleotide phosphate | cytosol | - | 537970.15.peg.167 or 537970.15.peg.665 or 537970.15.peg.68 or 537970.15.peg.1482 | -
9-methyl-3-hydroxy-decanoyl-ACP hydro-lyase | 9-methyl-3-hydroxy-decanoyl-ACP => 9-methyl-trans-dec-2-enoyl-ACP + Water | cytosol | - | 537970.15.peg.255 | -
9-methyl-trans-dec-2-enoyl-ACPNAD+ oxidoreductase (A-specific) | 9-methyl-trans-dec-2-enoyl-ACP + proton + Nicotinamide adenine dinucleotide - reduced => 9-methyl-decanoyl-ACP + Nicotinamide adenine dinucleotide | cytosol | - | 537970.15.peg.481 | -
9-methyl-decanoyl-ACPmalonyl-[acyl-carrier-protein] C-acyltransferase (decarboxylating) | 9-methyl-decanoyl-ACP + proton + Malonyl-[acyl-carrier protein] => 11-methyl-3-oxo-dodecanoyl-ACP + acyl carrier protein + carbon dioxide | cytosol | - | 537970.15.peg.115 and 537970.15.peg.66 | -
11-methyl-3-oxo-dodecanoyl-ACPNADP+ oxidoreductase | 11-methyl-3-oxo-dodecanoyl-ACP + proton + Nicotinamide adenine dinucleotide phosphate - reduced <=> 11-methyl-3-hydroxy-dodecanoyl-ACP + Nicotinamide adenine dinucleotide phosphate | cytosol | - | 537970.15.peg.167 or 537970.15.peg.665 or 537970.15.peg.68 or 537970.15.peg.1482 | -
11-methyl-3-hydroxy-dodecanoyl-ACP hydro-lyase | 11-methyl-3-hydroxy-dodecanoyl-ACP => 11-methyl-trans-dodec-2-enoyl-ACP + Water | cytosol | - | 537970.15.peg.255 | -
11-methyl-trans-dodec-2-enoyl-ACPNAD+ oxidoreductase (A-specific) | 11-methyl-trans-dodec-2-enoyl-ACP + proton + Nicotinamide adenine dinucleotide - reduced => 11-methyl-dodecanoyl-ACP + Nicotinamide adenine dinucleotide | cytosol | - | 537970.15.peg.481 | -
11-methyl-dodecanoyl-ACPmalonyl-[acyl-carrier-protein] C-acyltransferase (decarboxylating) | 11-methyl-dodecanoyl-ACP + proton + Malonyl-[acyl-carrier protein] => 13-methyl-3-oxo-tetra-decanoyl-ACP + acyl carrier protein + carbon dioxide | cytosol | - | 537970.15.peg.115 and 537970.15.peg.66 | -
13-methyl-3-oxo-tetra-decanoyl-ACPNADP+ oxidoreductase | 13-methyl-3-oxo-tetra-decanoyl-ACP + proton + Nicotinamide adenine dinucleotide phosphate - reduced <=> 13-methyl-3-hydroxy-tetra-decanoyl-ACP + Nicotinamide adenine dinucleotide phosphate | cytosol | - | 537970.15.peg.167 or 537970.15.peg.665 or 537970.15.peg.68 or 537970.15.peg.1482 | -
13-methyl-3-hydroxy-tetra-decanoyl-ACP hydro-lyase | 13-methyl-3-hydroxy-tetra-decanoyl-ACP => 13-methyl-trans-tetra-dec-2-enoyl-ACP + Water | cytosol | - | 537970.15.peg.255 | -
13-methyl-trans-tetra-dec-2-enoyl-ACPNAD+ oxidoreductase (A-specific) | 13-methyl-trans-tetra-dec-2-enoyl-ACP + proton + Nicotinamide adenine dinucleotide - reduced => 13-methyl-tetra-decanoyl-ACP + Nicotinamide adenine dinucleotide | cytosol | - | 537970.15.peg.481 | -
13-methyl-tetra-decanoyl-ACPmalonyl-[acyl-carrier-protein] C-acyltransferase (decarboxylating) | 13-methyl-tetra-decanoyl-ACP + proton + Malonyl-[acyl-carrier protein] => 15-methyl-3-oxo-hexa-decanoyl-ACP + acyl carrier protein + carbon dioxide | cytosol | - | 537970.15.peg.115 and 537970.15.peg.66 | -
15-methyl-3-oxo-hexa-decanoyl-ACPNADP+ oxidoreductase | 15-methyl-3-oxo-hexa-decanoyl-ACP + proton + Nicotinamide adenine dinucleotide phosphate - reduced <=> 15-methyl-3-hydroxy-hexa-decanoyl-ACP + Nicotinamide adenine dinucleotide phosphate | cytosol | - | 537970.15.peg.167 or 537970.15.peg.665 or 537970.15.peg.68 or 537970.15.peg.1482 | -
15-methyl-3-hydroxy-hexa-decanoyl-ACP hydro-lyase | 15-methyl-3-hydroxy-hexa-decanoyl-ACP => 15-methyl-trans-hexa-dec-2-enoyl-ACP + Water | cytosol | - | 537970.15.peg.255 | -
15-methyl-trans-hexa-dec-2-enoyl-ACPNAD+ oxidoreductase (A-specific) | 15-methyl-trans-hexa-dec-2-enoyl-ACP + proton + Nicotinamide adenine dinucleotide - reduced => 15-methyl-hexa-decanoyl-ACP + Nicotinamide adenine dinucleotide | cytosol | - | 537970.15.peg.481 | -
4-methyl-3-oxo-hexanoyl-ACPmalonyl-[acyl-carrier-protein] C-acyltransferase (decarboxylating) | 2-methylbutanoyl-ACP,2-methylbutyryl-ACP + proton + Malonyl-[acyl-carrier protein] => 4-methyl-3-oxo-hexanoyl-ACP + acyl carrier protein + carbon dioxide | cytosol | - | 537970.15.peg.115 and 537970.15.peg.66 | -
4-methyl-3-oxo-hexanoyl-ACPNADP+ oxidoreductase | 4-methyl-3-oxo-hexanoyl-ACP + proton + Nicotinamide adenine dinucleotide phosphate - reduced <=> 4-methyl-3-hydroxy-hexanoyl-ACP + Nicotinamide adenine dinucleotide phosphate | cytosol | - | 537970.15.peg.167 or 537970.15.peg.665 or 537970.15.peg.68 or 537970.15.peg.1482 | -
4-methyl-3-hydroxy-hexanoyl-ACP hydro-lyase | 4-methyl-3-hydroxy-hexanoyl-ACP => 4-methyl-trans-hex-2-enoyl-ACP + Water | cytosol | - | 537970.15.peg.255 | -
4-methyl-trans-hex-2-enoyl-ACPNAD+ oxidoreductase (A-specific) | 4-methyl-trans-hex-2-enoyl-ACP + proton + Nicotinamide adenine dinucleotide - reduced => 4-methyl-hexanoyl-ACP + Nicotinamide adenine dinucleotide | cytosol | - | 537970.15.peg.481 | -
4-methyl-hexanoyl-ACPmalonyl-[acyl-carrier-protein] C-acyltransferase (decarboxylating) | 4-methyl-hexanoyl-ACP + proton + Malonyl-[acyl-carrier protein] => 6-methyl-3-oxo-octanoyl-ACP + acyl carrier protein + carbon dioxide | cytosol | - | 537970.15.peg.115 and 537970.15.peg.66 | -
6-methyl-3-oxo-octanoyl-ACPNADP+ oxidoreductase | 6-methyl-3-oxo-octanoyl-ACP + proton + Nicotinamide adenine dinucleotide phosphate - reduced <=> 6-methyl-3-hydroxy-octanoyl-ACP + Nicotinamide adenine dinucleotide phosphate | cytosol | - | 537970.15.peg.167 or 537970.15.peg.665 or 537970.15.peg.68 or 537970.15.peg.1482 | -
6-methyl-3-hydroxy-octanoyl-ACP hydro-lyase | 6-methyl-3-hydroxy-octanoyl-ACP => 6-methyl-trans-oct-2-enoyl-ACP + Water | cytosol | - | 537970.15.peg.255 | -
6-methyl-trans-oct-2-enoyl-ACPNAD+ oxidoreductase (A-specific) | 6-methyl-trans-oct-2-enoyl-ACP + proton + Nicotinamide adenine dinucleotide - reduced => 6-methyl-octanoyl-ACP + Nicotinamide adenine dinucleotide | cytosol | - | 537970.15.peg.481 | -
6-methyl-octanoyl-ACPmalonyl-[acyl-carrier-protein] C-acyltransferase (decarboxylating) | 6-methyl-octanoyl-ACP + proton + Malonyl-[acyl-carrier protein] => 8-methyl-3-oxo-decanoyl-ACP + acyl carrier protein + carbon dioxide | cytosol | - | 537970.15.peg.115 and 537970.15.peg.66 | -
8-methyl-3-oxo-decanoyl-ACPNADP+ oxidoreductase | 8-methyl-3-oxo-decanoyl-ACP + proton + Nicotinamide adenine dinucleotide phosphate - reduced <=> 8-methyl-3-hydroxy-decanoyl-ACP + Nicotinamide adenine dinucleotide phosphate | cytosol | - | 537970.15.peg.167 or 537970.15.peg.665 or 537970.15.peg.68 or 537970.15.peg.1482 | -
8-methyl-3-hydroxy-decanoyl-ACP hydro-lyase | 8-methyl-3-hydroxy-decanoyl-ACP => 8-methyl-trans-dec-2-enoyl-ACP + Water | cytosol | - | 537970.15.peg.255 | -
8-methyl-trans-dec-2-enoyl-ACPNAD+ oxidoreductase (A-specific) | 8-methyl-trans-dec-2-enoyl-ACP + proton + Nicotinamide adenine dinucleotide - reduced => 8-methyl-decanoyl-ACP + Nicotinamide adenine dinucleotide | cytosol | - | 537970.15.peg.481 | -
8-methyl-decanoyl-ACPmalonyl-[acyl-carrier-protein] C-acyltransferase (decarboxylating) | 8-methyl-decanoyl-ACP + proton + Malonyl-[acyl-carrier protein] => 10-methyl-3-oxo-dodecanoyl-ACP + acyl carrier protein + carbon dioxide | cytosol | - | 537970.15.peg.115 and 537970.15.peg.66 | -
10-methyl-3-oxo-dodecanoyl-ACPNADP+ oxidoreductase | 10-methyl-3-oxo-dodecanoyl-ACP + proton + Nicotinamide adenine dinucleotide phosphate - reduced <=> 10-methyl-3-hydroxy-dodecanoyl-ACP + Nicotinamide adenine dinucleotide phosphate | cytosol | - | 537970.15.peg.167 or 537970.15.peg.665 or 537970.15.peg.68 or 537970.15.peg.1482 | -
10-methyl-3-hydroxy-dodecanoyl-ACP hydro-lyase | 10-methyl-3-hydroxy-dodecanoyl-ACP => 10-methyl-trans-dodec-2-enoyl-ACP + Water | cytosol | - | 537970.15.peg.255 | -
10-methyl-trans-dodec-2-enoyl-ACPNAD+ oxidoreductase (A-specific) | 10-methyl-trans-dodec-2-enoyl-ACP + proton + Nicotinamide adenine dinucleotide - reduced => 10-methyl-dodecanoyl-ACP + Nicotinamide adenine dinucleotide | cytosol | - | 537970.15.peg.481 | -
10-methyl-dodecanoyl-ACPmalonyl-[acyl-carrier-protein] C-acyltransferase (decarboxylating) | 10-methyl-dodecanoyl-ACP + proton + Malonyl-[acyl-carrier protein] => 12-methyl-3-oxo-tetra-decanoyl-ACP + acyl carrier protein + carbon dioxide | cytosol | - | 537970.15.peg.115 and 537970.15.peg.66 | -
12-methyl-3-oxo-tetra-decanoyl-ACPNADP+ oxidoreductase | 12-methyl-3-oxo-tetra-decanoyl-ACP + proton + Nicotinamide adenine dinucleotide phosphate - reduced <=> 12-methyl-3-hydroxy-tetra-decanoyl-ACP + Nicotinamide adenine dinucleotide phosphate | cytosol | - | 537970.15.peg.167 or 537970.15.peg.665 or 537970.15.peg.68 or 537970.15.peg.1482 | -
12-methyl-3-hydroxy-tetra-decanoyl-ACP hydro-lyase | 12-methyl-3-hydroxy-tetra-decanoyl-ACP => 12-methyl-trans-tetra-dec-2-enoyl-ACP + Water | cytosol | - | 537970.15.peg.255 | -
12-methyl-trans-tetra-dec-2-enoyl-ACPNAD+ oxidoreductase (A-specific) | 12-methyl-trans-tetra-dec-2-enoyl-ACP + proton + Nicotinamide adenine dinucleotide - reduced => 12-methyl-tetra-decanoyl-ACP + Nicotinamide adenine dinucleotide | cytosol | - | 537970.15.peg.481 | -
12-methyl-tetra-decanoyl-ACPmalonyl-[acyl-carrier-protein] C-acyltransferase (decarboxylating) | 12-methyl-tetra-decanoyl-ACP + proton + Malonyl-[acyl-carrier protein] => 14-methyl-3-oxo-hexa-decanoyl-ACP + acyl carrier protein + carbon dioxide | cytosol | - | 537970.15.peg.115 and 537970.15.peg.66 | -
14-methyl-3-oxo-hexa-decanoyl-ACPNADP+ oxidoreductase | 14-methyl-3-oxo-hexa-decanoyl-ACP + proton + Nicotinamide adenine dinucleotide phosphate - reduced <=> 14-methyl-3-hydroxy-hexa-decanoyl-ACP + Nicotinamide adenine dinucleotide phosphate | cytosol | - | 537970.15.peg.167 or 537970.15.peg.665 or 537970.15.peg.68 or 537970.15.peg.1482 | -
14-methyl-3-hydroxy-hexa-decanoyl-ACP hydro-lyase | 14-methyl-3-hydroxy-hexa-decanoyl-ACP => 14-methyl-trans-hexa-dec-2-enoyl-ACP + Water | cytosol | - | 537970.15.peg.255 | -
14-methyl-trans-hexa-dec-2-enoyl-ACPNAD+ oxidoreductase (A-specific) | 14-methyl-trans-hexa-dec-2-enoyl-ACP + proton + Nicotinamide adenine dinucleotide - reduced => 14-methyl-hexa-decanoyl-ACP + Nicotinamide adenine dinucleotide | cytosol | - | 537970.15.peg.481 | -
acyl-CoA dehydrogenase (octanoyl-CoA), reversed | proton + Nicotinamide adenine dinucleotide - reduced + trans-Oct-2-enoyl-CoA => Nicotinamide adenine dinucleotide + Octanoyl-CoA (n-C8:0CoA) | cytosol | - | 537970.15.peg.503 | -
acyl-CoA dehydrogenase (decanoyl-CoA), reversed | trans-Dec-2-enoyl-CoA + proton + Nicotinamide adenine dinucleotide - reduced => Decanoyl-CoA (n-C10:0CoA) + Nicotinamide adenine dinucleotide | cytosol | - | 537970.15.peg.503 | -
acyl-CoA dehydrogenase (dodecanoyl-CoA), reversed | trans-Dodec-2-enoyl-CoA + proton + Nicotinamide adenine dinucleotide - reduced => Dodecanoyl-CoA (n-C12:0CoA) + Nicotinamide adenine dinucleotide | cytosol | - | 537970.15.peg.503 | -
acyl-CoA dehydrogenase (tetradecanoyl-CoA), reversed | proton + Nicotinamide adenine dinucleotide - reduced + trans-Tetradec-2-enoyl-CoA => Nicotinamide adenine dinucleotide + Tetradecanoyl-CoA (n-C14:0CoA) | cytosol | - | 537970.15.peg.503 | -
fatty-acid--CoA ligase (tetradecanoate) | ATP + Coenzyme A + tetradecanoate (n-C14:0) <=> AMP + Diphosphate + Tetradecanoyl-CoA (n-C14:0CoA) | cytosol | - | 537970.15.peg.120 or 537970.15.peg.168 | -
acyl-CoA dehydrogenase (hexadecanoyl-CoA), irreversible | proton + trans-Hexadec-2-enoyl-CoA + Nicotinamide adenine dinucleotide - reduced => Nicotinamide adenine dinucleotide + Palmitoyl-CoA (n-C16:0CoA) | cytosol | - | 537970.15.peg.503 | -
fatty-acid--CoA ligase (hexadecanoate) | ATP + Coenzyme A + Hexadecanoate (n-C16:0) <=> AMP + Palmitoyl-CoA (n-C16:0CoA) + Diphosphate | cytosol | 6.2.1.3 | 537970.15.peg.120 or 537970.15.peg.168 | -
Fatty-Acid- Coenzyme A Ligase (Hexadecenoate) | ATP + Coenzyme A + Hexadecenoate (n-C16:1) <=> AMP + Hexadecenoyl-CoA (n-C16:1CoA) + Diphosphate | cytosol | - | 537970.15.peg.120 or 537970.15.peg.168 | -
fatty-acid--CoA ligase (octadecanoate) | ATP + Coenzyme A + octadecanoate (n-C18:0) <=> AMP + Diphosphate + Stearoyl-CoA (n-C18:0CoA) | cytosol | 6.2.1.3 | 537970.15.peg.120 or 537970.15.peg.168 | -
fatty-acid--CoA ligase (octadecenoate) | ATP + Coenzyme A + octadecenoate (n-C18:1) <=> AMP + Octadecenoyl-CoA (n-C18:1CoA) + Diphosphate | cytosol | - | 537970.15.peg.120 or 537970.15.peg.168 | -
fatty-acid--CoA ligase (ANTEISO15) | ATP + Coenzyme A + Fatty acid (Anteiso-C15:0) <=> fa4coa,Anteiso-C15:0 CoA Anteisopentadecanoyl-CoA + AMP + Diphosphate | cytosol | - | 537970.15.peg.120 or 537970.15.peg.168 | -
fatty-acid--CoA ligase (ANTEISO17) | ATP + Coenzyme A + Fatty acid (Anteiso-C17:0) <=> fa12coa,Anteiso-C17:0 CoA Anteisoheptadecanoyl-CoA + AMP + Diphosphate | cytosol | - | 537970.15.peg.120 or 537970.15.peg.168 | -
fatty-acid--CoA ligase (ISO14) | ATP + Coenzyme A + Fatty acid (Iso-C14:0) <=> AMP + fa1coa,Iso-C14:0 CoA Isotetradecanoyl-CoA + Diphosphate | cytosol | - | 537970.15.peg.120 or 537970.15.peg.168 | -
fatty-acid--CoA ligase (ISO15) | ATP + Coenzyme A + Fatty acid (Iso-C15:0) <=> AMP + fa3coa,Iso-C15:0 CoA Isopentadecanoyl-CoA + Diphosphate | cytosol | - | 537970.15.peg.120 or 537970.15.peg.168 | -
fatty-acid--CoA ligase (ISO16) | ATP + Coenzyme A + Fatty acid (iso-C16:0) <=> AMP + fa6coa,Iso-C16:0 CoA Isohexadecanoyl-CoA + Diphosphate | cytosol | - | 537970.15.peg.120 or 537970.15.peg.168 | -
fatty-acid--CoA ligase (ISO17) | ATP + Coenzyme A + Fatty acid (Iso-C17:0) <=> AMP + fa11coa, Iso-C17:0 CoA Isoheptadecanoyl-CoA + Diphosphate | cytosol | - | 537970.15.peg.120 or 537970.15.peg.168 | -
beta-ketoacyl-ACP synthase | Acetyl-ACP + proton + Malonyl-[acyl-carrier protein] => acyl carrier protein + Acetoacetyl-ACP + carbon dioxide | cytosol | 2.3.1.-, 2.3.1.179, 2.3.1.180 | 537970.15.peg.115 and 537970.15.peg.66 | -
3-oxoacyl-[acyl-carrier-protein] reductase (n-C4:0) | Acetoacetyl-ACP + proton + Nicotinamide adenine dinucleotide phosphate - reduced <=> (3R)-3-Hydroxyacyl-[acyl-carrier protein] + Nicotinamide adenine dinucleotide phosphate | cytosol | 1.1.1.100 | 537970.15.peg.167 or 537970.15.peg.665 or 537970.15.peg.68 or 537970.15.peg.1482 | -
3-hydroxyacyl-[acyl-carrier-protein] dehydratase (n-C4:0) | (3R)-3-Hydroxyacyl-[acyl-carrier protein] => But-2-enoyl-[acyl-carrier protein] + Water | cytosol | 4.2.1.58 | 537970.15.peg.255 | -
enoyl-[acyl-carrier-protein] reductase (NADH) (n-C4:0) | But-2-enoyl-[acyl-carrier protein] + proton + Nicotinamide adenine dinucleotide - reduced => Butyryl-ACP (n-C4:0ACP) + Nicotinamide adenine dinucleotide | cytosol | 2.3.1.- | 537970.15.peg.481 | -
3-oxoacyl-[acyl-carrier-protein] synthase (n-C6:0) | Butyryl-ACP (n-C4:0ACP) + proton + Malonyl-[acyl-carrier protein] => 3-Oxohexanoyl-[acyl-carrier protein] + acyl carrier protein + carbon dioxide | cytosol | 2.3.1.86 | 537970.15.peg.115 and 537970.15.peg.66 | -
3-oxoacyl-[acyl-carrier-protein] reductase (n-C6:0) | 3-Oxohexanoyl-[acyl-carrier protein] + proton + Nicotinamide adenine dinucleotide phosphate - reduced <=> (R)-3-Hydroxyhexanoyl-[acyl-carrier protein] + Nicotinamide adenine dinucleotide phosphate | cytosol | 1.1.1.100, 2.3.1.-, 2.3.1.85 | 537970.15.peg.167 or 537970.15.peg.665 or 537970.15.peg.68 or 537970.15.peg.1482 | -
3-hydroxyacyl-[acyl-carrier-protein] dehydratase (n-C6:0) | (R)-3-Hydroxyhexanoyl-[acyl-carrier protein] => Water + trans-Hex-2-enoyl-[acyl-carrier protein] | cytosol | 2.3.1.-, 2.3.1.85, 2.3.1.86 | 537970.15.peg.255 | -
enoyl-[acyl-carrier-protein] reductase (NADH) (n-C6:0) | proton + Nicotinamide adenine dinucleotide - reduced + trans-Hex-2-enoyl-[acyl-carrier protein] => Hexanoyl-ACP (n-C6:0ACP) + Nicotinamide adenine dinucleotide | cytosol | 2.3.1.- | 537970.15.peg.481 | -
3-oxoacyl-[acyl-carrier-protein] synthase (n-C8:0) | proton + Hexanoyl-ACP (n-C6:0ACP) + Malonyl-[acyl-carrier protein] => 3-Oxooctanoyl-[acyl-carrier protein] + acyl carrier protein + carbon dioxide | cytosol | 2.3.1.86 | 537970.15.peg.115 and 537970.15.peg.66 | -
3-oxoacyl-[acyl-carrier-protein] reductase (n-C8:0) | 3-Oxooctanoyl-[acyl-carrier protein] + proton + Nicotinamide adenine dinucleotide phosphate - reduced <=> (R)-3-Hydroxyoctanoyl-[acyl-carrier protein] + Nicotinamide adenine dinucleotide phosphate | cytosol | 1.1.1.100, 2.3.1.-, 2.3.1.85 | 537970.15.peg.167 or 537970.15.peg.665 or 537970.15.peg.68 or 537970.15.peg.1482 | -
3-hydroxyacyl-[acyl-carrier-protein] dehydratase (n-C8:0) | (R)-3-Hydroxyoctanoyl-[acyl-carrier protein] => Water + trans-Oct-2-enoyl-[acyl-carrier protein] | cytosol | 2.3.1.-, 2.3.1.85, 2.3.1.86 | 537970.15.peg.255 | -
enoyl-[acyl-carrier-protein] reductase (NADH) (n-C8:0) | proton + Nicotinamide adenine dinucleotide - reduced + trans-Oct-2-enoyl-[acyl-carrier protein] => Nicotinamide adenine dinucleotide + Octanoyl-ACP (n-C8:0ACP) | cytosol | 2.3.1.- | 537970.15.peg.481 | -
3-oxoacyl-[acyl-carrier-protein] synthase (n-C10:0) | proton + Malonyl-[acyl-carrier protein] + Octanoyl-ACP (n-C8:0ACP) => 3-Oxodecanoyl-[acyl-carrier protein] + acyl carrier protein + carbon dioxide | cytosol | 2.3.1.86 | 537970.15.peg.115 and 537970.15.peg.66 | -
3-oxoacyl-[acyl-carrier-protein] reductase (n-C10:0) | 3-Oxodecanoyl-[acyl-carrier protein] + proton + Nicotinamide adenine dinucleotide phosphate - reduced <=> (R)-3-Hydroxydecanoyl-[acyl-carrier protein] + Nicotinamide adenine dinucleotide phosphate | cytosol | 1.1.1.100, 2.3.1.-, 2.3.1.85 | 537970.15.peg.167 or 537970.15.peg.665 or 537970.15.peg.68 or 537970.15.peg.1482 | -
3-hydroxyacyl-[acyl-carrier-protein] dehydratase (n-C10:0) | (R)-3-Hydroxydecanoyl-[acyl-carrier protein] => Water + trans-Dec-2-enoyl-[acyl-carrier protein] | cytosol | 2.3.1.-, 2.3.1.85, 2.3.1.86 | 537970.15.peg.255 | -
enoyl-[acyl-carrier-protein] reductase (NADH) (n-C10:0) | proton + Nicotinamide adenine dinucleotide - reduced + trans-Dec-2-enoyl-[acyl-carrier protein] => Decanoyl-ACP (n-C10:0ACP) + Nicotinamide adenine dinucleotide | cytosol | 2.3.1.- | 537970.15.peg.481 | -
3-oxoacyl-[acyl-carrier-protein] synthase (n-C12:0) | Decanoyl-ACP (n-C10:0ACP) + proton + Malonyl-[acyl-carrier protein] => 3-Oxododecanoyl-[acyl-carrier protein] + acyl carrier protein + carbon dioxide | cytosol | 2.3.1.86 | 537970.15.peg.115 and 537970.15.peg.66 | -
3-oxoacyl-[acyl-carrier-protein] reductase (n-C12:0) | 3-Oxododecanoyl-[acyl-carrier protein] + proton + Nicotinamide adenine dinucleotide phosphate - reduced <=> (R)-3-Hydroxydodecanoyl-[acyl-carrier protein] + Nicotinamide adenine dinucleotide phosphate | cytosol | 1.1.1.100, 2.3.1.-, 2.3.1.85 | 537970.15.peg.167 or 537970.15.peg.665 or 537970.15.peg.68 or 537970.15.peg.1482 | -
3-hydroxyacyl-[acyl-carrier-protein] dehydratase (n-C12:0) | (R)-3-Hydroxydodecanoyl-[acyl-carrier protein] => Water + trans-Dodec-2-enoyl-[acyl-carrier protein] | cytosol | 2.3.1.-, 2.3.1.85, 2.3.1.86 | 537970.15.peg.255 | -
enoyl-[acyl-carrier-protein] reductase (NADH) (n-C12:0) | proton + Nicotinamide adenine dinucleotide - reduced + trans-Dodec-2-enoyl-[acyl-carrier protein] => Dodecanoyl-ACP (n-C12:0ACP) + Nicotinamide adenine dinucleotide | cytosol | 2.3.1.- | 537970.15.peg.481 | -

Subsystem: Fatty acid synthesis